1660.0 (lanl/friendlyNets): Cysteine and methionine metabolism
Organism: Schaalia odontolytica
18 reactions and 12 genes.
The model file names no subsystems; reactions are grouped by the subsystem or pathway that their identifiers have in BiGG, VMH, KEGG or MetaCyc, so a group may be only a fragment of its pathway.

reaction | equation | compartment | EC | gene rule | PMID
acetyl-CoA:L-serine O-acetyltransferase | Acetyl-CoA + L-Serine -> CoA + O-Acetyl-L-serine | cytosol | 2.3.1.30 | WP_060566982.1 | -
O3-acetyl-L-serine:hydrogen-sulfide 2-amino-2-carboxyethyltransferase | H2S + O-Acetyl-L-serine -> Acetate + L-Cysteine | cytosol | 2.5.1.47, 2.5.1.65 | WP_060566984.1 | -
L-Cysteine hydrogen-sulfide-lyase (deaminating; pyruvate-forming) | H2O + L-Cysteine -> NH3 + Pyruvate + H+ + H2S | cytosol | 4.1.99.1, 4.4.1.1, 4.4.1.28 | WP_060566238.1 | -
O4-succinyl-L-homoserine:hydrogen sulfide S-(3-amino-3-carboxypropyl)transferase | O-Succinyl-L-homoserine + H2S -> Succinate + Homocysteine | cytosol | 2.5.1.-, 2.5.1.48 | WP_060566281.1 | -
O-Succinyl-L-homoserine succinate-lyase (adding cysteine) | L-Cysteine + O-Succinyl-L-homoserine <-> (2R)-2-azaniumyl-4-{[(2R)-2-azaniumyl-2-carboxylatoethyl]sulfanyl}butanoate + Succinate + H+ | cytosol | 2.5.1.48, 4.2.99.9 | WP_060566281.1 | -
5-Methyltetrahydropteroyltri-L-glutamate:L-homocysteine S-methyltransferase | Homocysteine + 5-Methyltetrahydropteroyltri-L-glutamate <-> L-Methionine + Tetrahydropteroyltri-L-glutamate | cytosol | 2.1.1.14 | WP_060566994.1 | -
ATP:L-methionine S-adenosyltransferase | H2O + ATP + L-Methionine -> Phosphate + PPi + S-Adenosyl-L-methionine + H+ | cytosol | 2.5.1.6 | WP_060567283.1 | -
S-adenosyl-L-methionine:premithramycin-A3' C-methyltransferase | S-Adenosyl-L-methionine -> S-Adenosyl-homocysteine + H+ | cytosol | 2.1.1.- | - | -
S-Adenosyl-L-homocysteine homocysteinylribohydrolase | H2O + S-Adenosyl-homocysteine <-> Adenine + S-Ribosylhomocysteine | cytosol | 3.2.2.9 | WP_060566162.1 | -
Methylthioadenosine methylthioribohydrolase | 5-Methylthioadenosine + H2O <-> Adenine + 5-Methylthio-D-ribose | cytosol | 3.2.2.16, 3.2.2.9 | WP_060566162.1 and WP_060566162.1 | -
S-Adenosyl-L-homocysteine hydrolase | H2O + S-Adenosyl-homocysteine <-> Homocysteine + Adenosine | cytosol | 3.3.1.1 | WP_060566101.1 | -
L-methionine:oxidized-thioredoxin S-oxidoreductase | H2O + L-Methionine + trdox <-> L-Methionine S-oxide + trdrd | cytosol | 1.8.4.13, 1.8.4.14 | WP_060565691.1 | -
O-acetyl-L-homoserine acetate-lyase (L-homocysteine forming) | O-Acetyl-L-homoserine + H2S2O3 + trdrd -> Acetate + H+ + Sulfite + Homocysteine + trdox | cytosol | - | WP_060566281.1 | -
3-Mercaptopyruvate:cyanide sulfurtransferase | Sulfite + Mercaptopyruvate -> Pyruvate + H2S2O3 | cytosol | 2.8.1.2 | - | -
O-acetyl-L-homoserine:hydrogen sulfide S-(3-amino-3-carboxypropyl)transferase | H2S + O-Acetyl-L-homoserine -> Acetate + Homocysteine | cytosol | 2.5.1.49, 4.2.99.10 | WP_060566281.1 | -
L-Cysteine:2-oxoglutarate aminotransferase | 2-Oxoglutarate + L-Cysteine <-> Mercaptopyruvate + L-Glutamate | cytosol | 2.6.1.1, 2.6.1.3 | WP_060566373.1 | -
Acetyl-CoA:L-homoserine O-acetyltransferase | Acetyl-CoA + L-Homoserine -> CoA + O-Acetyl-L-homoserine | cytosol | 2.3.1.31 | WP_060566280.1 | -
S-Adenosylmethioninamine:putrescine 3-aminopropyltransferase | Putrescine + S-Adenosylmethioninamine -> Spermidine + H+ + 5-Methylthioadenosine | cytosol | 2.5.1.16 | WP_060567478.1 | -